Biosynthesis of type II polyketide products in Actinosynnema mirum (strain ATCC 29888 / DSM 43827 / NBRC 14064 / IMRU 3971)
Subsystem of Path2Models BMID000000141939, a genome-scale metabolic model of Actinosynnema mirum (strain ATCC 29888 / DSM 43827 / NBRC 14064 / IMRU 3971). It holds 4 reactions and 8 genes.
The model assigns no subsystems; reactions are grouped by the KEGG pathway of their KEGG reaction, so a group may be only a fragment of its pathway. Arrows are two-way because the pipeline did not curate directions.

1. FMNH2:NAD+ oxidoreductase, EC 1.5.1.-, 1.5.1.29, 1.5.1.39, 1.5.1.41, 1.5.1.42
   2 H(+) + NADH(2-) + flavin mononucleotide ⇌ FMNH2 + NAD(+)  (intracellular)
   Genes: Amir_0225 or Amir_0882 or Amir_2285 or MetaCyc_GH7R_447_MONOMER or MetaCyc_GH7R_2260_MONOMER or MetaCyc_GH7R_3005_MONOMER or MetaCyc_GH7R_4331_MONOMER or MetaCyc_GH7R_4951_MONOMER

2. R06696
   H2O + Dihydrokalafungin ⇌ dioxygen + 5-Deoxodihydrokalafungin  (intracellular)

3. R09308, EC 4.2.1.-
   H2O + (S)-DNPA ⇌ 2-((1R,3S),-1',9'-dihydroxy-1'-methyl-10'-oxo-3',4',5',10'-tetrahydro-1H-benzo[g]isochromen-3'-yl)acetate  (intracellular)

4. R09307
   (S)-4-(3'-acetyl-5'-hydroxy-4'-oxo-1',4'-dihydronapthalen-2'-yl)-3-hydroxybutanoate ⇌ 2-((1R,3S),-1',9'-dihydroxy-1'-methyl-10'-oxo-3',4',5',10'-tetrahydro-1H-benzo[g]isochromen-3'-yl)acetate  (intracellular)

Genes: Amir_0225, Amir_0882, Amir_2285, MetaCyc_GH7R_447_MONOMER, MetaCyc_GH7R_2260_MONOMER, MetaCyc_GH7R_3005_MONOMER, MetaCyc_GH7R_4331_MONOMER, MetaCyc_GH7R_4951_MONOMER